One subsystem of AGORA2 Escherichia coli BCE032 MS 12, a genome-scale metabolic model of Escherichia coli BCE032 MS 12, version 2.01: 582 reactions and 114 genes.

1. Demand for ATP, Cytosolic
   ATP + Water -> ADP + proton + hydrogenphosphate  (cytosol)
   MetaNetX MNXR892

2. DNA replication
   -> DNA replication  (cytosol)
   Genes: unknown gene and (WP_000059111.1 or ECBCE032MS12_RS20475) and ECBCE032MS12_RS20470 and unknown genes and ECBCE032MS12_RS16805 and ECBCE032MS12_RS13020 and ECBCE032MS12_RS16750 and unknown gene and ECBCE032MS12_RS05890 and ECBCE032MS12_RS21660 and unknown genes and ECBCE032MS12_RS03260 and ECBCE032MS12_RS22360 and ECBCE032MS12_RS02515 and (ECBCE032MS12_RS07105 or WP_001355506.1) and (WP_001281218.1 or ECBCE032MS12_RS12145) and ECBCE032MS12_RS21045 and ECBCE032MS12_RS01005 and unknown gene and (ECBCE032MS12_RS20460 or WP_000072067.1) and (ECBCE032MS12_RS20105 or WP_000918827.1 or ECBCE032MS12_RS16995)

3. Protein biosynthesis
   -> Protein biosynthesis  (cytosol)
   Genes: ECBCE032MS12_RS18175 and ECBCE032MS12_RS18210 and (ECBCE032MS12_RS28650 or ECBCE032MS12_RS21840 or WP_000004473.1 or ECBCE032MS12_RS18040 or WP_024181657.1_B or WP_024181657.1_A) and ECBCE032MS12_RS09220 and ECBCE032MS12_RS18140 and ECBCE032MS12_RS18535 and ECBCE032MS12_RS21915 and ECBCE032MS12_RS17595 and ECBCE032MS12_RS05840 and ECBCE032MS12_RS03270 and ECBCE032MS12_RS17590 and ECBCE032MS12_RS18150 and ECBCE032MS12_RS13530 and ECBCE032MS12_RS18090 and ECBCE032MS12_RS18195 and ECBCE032MS12_RS00930 and ECBCE032MS12_RS10105 and ECBCE032MS12_RS18205 and ECBCE032MS12_RS18120 and ECBCE032MS12_RS14350 and ECBCE032MS12_RS23095 and ECBCE032MS12_RS18200 and ECBCE032MS12_RS18320 and ECBCE032MS12_RS14365 and ECBCE032MS12_RS23390 and ECBCE032MS12_RS12955 and ECBCE032MS12_RS04750 and ECBCE032MS12_RS18075 and ECBCE032MS12_RS18155 and ECBCE032MS12_RS09200 and unknown gene and ECBCE032MS12_RS23090 and ECBCE032MS12_RS18125 and ECBCE032MS12_RS20005 and ECBCE032MS12_RS18190 and ECBCE032MS12_RS18130 and ECBCE032MS12_RS01025 and ECBCE032MS12_RS19575 and ECBCE032MS12_RS18100 and ECBCE032MS12_RS18185 and ECBCE032MS12_RS18135 and ECBCE032MS12_RS02780 and ECBCE032MS12_RS17805 and ECBCE032MS12_RS11520 and ECBCE032MS12_RS19580 and ECBCE032MS12_RS16990 and ECBCE032MS12_RS09230 and ECBCE032MS12_RS14650 and ECBCE032MS12_RS18115 and ECBCE032MS12_RS08755 and ECBCE032MS12_RS18165 and ECBCE032MS12_RS18085 and ECBCE032MS12_RS21910 and unknown gene and ECBCE032MS12_RS18315 and unknown gene and ECBCE032MS12_RS18110 and ECBCE032MS12_RS09205 and ECBCE032MS12_RS21665 and ECBCE032MS12_RS10165 and ECBCE032MS12_RS18160 and ECBCE032MS12_RS17490 and ECBCE032MS12_RS18095 and ECBCE032MS12_RS18180 and ECBCE032MS12_RS18145 and (ECBCE032MS12_RS15640 or ECBCE032MS12_RS16255) and ECBCE032MS12_RS09215 and ECBCE032MS12_RS04940 and ECBCE032MS12_RS20480 and ECBCE032MS12_RS17800 and ECBCE032MS12_RS23080 and ECBCE032MS12_RS20010 and ECBCE032MS12_RS21905 and ECBCE032MS12_RS18170 and ECBCE032MS12_RS00170 and unknown gene and ECBCE032MS12_RS00185

4. RNA transcription
   -> RNA transcription  (cytosol)
   Genes: unknown gene and ECBCE032MS12_RS16945 and ECBCE032MS12_RS12655 and ECBCE032MS12_RS13805 and (WP_000239730.1 or ECBCE032MS12_RS20485) and ECBCE032MS12_RS14355 and (ECBCE032MS12_RS17000 or WP_000437375.1) and ECBCE032MS12_RS21920 and unknown genes and ECBCE032MS12_RS18080 and ECBCE032MS12_RS21925 and (ECBCE032MS12_RS17510 or WP_001031057.1)

Boundary reactions, cytosol, leaves the system: 4-Hydroxy-benzyl alcohol; 5-deoxyribose; 5-Methylthio-D-ribose; S-Adenosyl-4-methylthio-2-oxobutanoate; glycolaldehyde; Hydroquinone; Sodium; Biotin; 5-Deoxyadenosine; glycine betaine; KDO(2)-lipid IV(A) with laurate; [ThiS protein].

Boundary reactions, cytosol, both ways: 4,5-dihydroxy-2,3-pentanedione; Produced biomass; 5,6-Dimethylbenzimidazole; Sulfur; Thiocarboxy-[ThiS protein].

Boundary reactions, extracellular space, both ways: 1,5-Diaminopentane; 1-hydroxy S-ibuprofen; 1-hydroxy S-ibuprofen-glucuronide; 1-OH-midazolam-glucuronide; 1-OH-midazolam; 2-Dehydro-3-deoxy-D-gluconate; 2-Demethylmenaquinone 8; 2-hydroxy-atorvastatin-acid / ortho-hydroxy-atorvastatin acid; 2-hydroxy-atorvastatin-acyl-glucuronide; 2-hydroxy-atorvastatin-lactone / ortho-hydroxy-atorvastatin lactone; 2-hydroxy-atorvastatin-lactone-glucuronide; 2-hydroxy-S-ibuprofen; 2-hydroxy S-ibuprofen-glucuronide; 2-Hydroxyphenylacetate; 2-Oxobutanoate; 2-Hydroxycarbamazepine; 2-Hydroxy Carbamazepine Glucuronide; 2-Hydroxymetronidazole; 2-Hydroxymetronidazole Glucuronide; L-dopa; 3-hydroxy S-ibuprofen; 3-hydroxy S-ibuprofen-glucuronide; 3-methoxy-acetaminophen; 3-Hydroxycarbamazepine; 3-Hydroxy Carbamazepine Glucuronide; 3-Hydroxydesloratadine; 3-Hydroxydesloratadine Glucuronide; 3-Hydroxy N-Desethylamiodarone (3-Hydroxy_MDEA) (M8); 3-Hydroxy N-Desethylamiodarone Glucuronide (3-Hydroxy_MDEA_Glc) (M15); 3-Hydroxymorphinan; 3-Hydroxymorphinan O-Glucuronide; 4-Aminobutanoate; 4-Aminobenzoate; 4-Dehydroxytempol; 4-Dehydroxytempol 1-O-Glucuronide; 4-OH-midazolam-glucuronide; 4-Hydroxydiclofenac; 4-Hydroxydiclofenac Glucuronide; 4-Hydroxybenzyl Ketoprofen; 4-Hydroxybenzyl Ketoprofen Glucuronide; 4-Hydroxy Levamisole (M1); 4-Hydroxy Levamisole Glucuronide; 4-Hydroxymethamphetamine; 4-Hydroxymethamphetamine Glucuronide; 4-Hydroxypropanolol; 4-Hydroxypropranolol Glucuronide; 4-Hydroxytriazolam; 4-Hydroxy Triazolam Glucuronide; 4-Hydroxyvoriconazole; 4-Hydroxyvoriconazole Glucuronide; 4-OH-midazolam; 5-Aminosalicylic Acid (Mesalamine); 5-Fluorouracil; 5-Methyltetrahydrofolate; 5-Hydroxy-Sulfapyridine; 5-Hydroxy-Sulfapyridine-O-Glucuronide; 5-hydroxy-fluvastatin; 5-hydroxy-fluvastatin-glucuronide; 6-beta-OH-gliclazide; 6-beta-OH-gliclazide-glucuronide; 6-hydroxy-fluvastatin; 6-hydroxy-fluvastatin-glucuronide; 7-Aminoclonazepam; 7-beta-OH-gliclazide; 7-beta-OH-gliclazide-glucuronide; 7-Dehydrochenodeoxycholate; 3alpha,12alpha-Dihydroxy-7-oxo-5beta-cholanate; 7-hydroxy-Efavirenz; 7-hydroxy-Efavirenz Glucuronide; 8,14-Dihydroxyefavirenz; 8,14-Dihydroxyefavirenz Glucuronide; 8-hydroxy-Efavirenz; 8-hydroxy-Efavirenz Glucuronide; chenodeoxycholate; L-cysteate(1-); N-Hydroxylated Phenacetin; N-Hydroxylated Phenacetin Glucuronide; R-6-Hydroxywarfarin; R-6-Hydroxywarfarin Glucuronate; R-7-Hydroxywarfarin; R-7-Hydroxy Warfarin Glucuronate; R-8-Hydroxywarfarin; R-8-Hydroxywarfarin Glucuronate; S-4-Hydroxywarfarin; S-4-Hydroxywarfarin Glucuronate; S-6-Hydroxywarfarin; S-6-Hydroxywarfarin Glucuronate; Acetate; N-Acetyl-5-Aminosalicylic Acid; Acetyl 4-Aminobenzoylglycine; Acetyl 4-Aminobenzoylglycine Glucuronide; Acetoacetate; Acetaldehyde; N-acetyl-D-glucosamine; N-Acetylisoniazid; acetaminophen/ paracetamol; Acetaminophen Glucuronide; Acetaminophen glucuronide; Adenosine; Adenosylcobalamin; 2-Oxoglutarate; D-alanine; L-alanine; L-alanyl-L-aspartate; L-alanyl-L-glutamine; L-alanyl-L-glutamate; L-alanylglycine; L-alanyl-L-histidine; L-alanyl-L-leucine; L-alanyl-L-threonine; Allantoin; 4-Hydroxyalprazolam; 4-Hydroxyalprazolam Glucuronide; Alpha-Hydroxyalprazolam; Alpha-Hydroxyalprazolam Glucuronide; Desmethylalfentanil (AM14); Desmethylalfentanil Glucuronide (AM14 Glucuronide); AM1c (cyclosporine); AM1c-glucuronide (cyclosporine); N-(4-Hydroxyphenyl)Propanamide (AM5); N-(4-Hydroxyphenyl)Propanamide Glucuronide (AM5 Glucuronide); Desmethylnoralfentanil (AM6); Desmethylnoralfentanil Glucuronide (AM6 Glucuronide); Amiodarone; Carboxylamiodarone (M12); Carboxylamiodarone Glucuronide (M19); Amiodarone Glucuronide (M16); 4-Aminobenzoylglycine; 4-Aminobenzoylglycine Glucuronide; Oxidation Product Of M3 M6; Amantadine M6 Glucuronide; 7-Amino Nitrozepam; L-arabinose; Arbutin; L-arginine; L-asparagine; arsenite; arsenate; L-aspartate; atorvastatin-acid; atorvastatin-acyl-glucuronide / G2; atorvastatin-ether-glucuronide -G1; atorvastatin-lactone; atorvastatin-lactone-ether-glucuronide / G3; (Bis-(P-Hydroxyphenyl)-Pyridyl-2-Methane; Bis-(P-Hydroxy-Phenyl)-Pyridyl-2-Methane Glucuronide; BILR 355; BILR M10; BILR M12; BILR M14.

Boundary reactions, extracellular space, both ways: BILR M15; BILR M16; BILR M7; Bosentan; Bosentan Glucuronide; Biotin; Butyrate; butanesulfonate; benzoate; Benzoic Acid Glucuronide; Benzamide; calcium(2+); S-carboxy ibuprofen; S-carboxy ibuprofen glucuronide; Cob(I)alamin; Cob(II)alamin; Carbamazepine; Carbamazepine Glucuronide; Cadmium; CD6168; CD6168 Glucuronide; L-cysteinylglycine; Chloramphenicol; Chloramphenicol 3-Glucuronide; Choline; Cholate; Citrate; Chloride; Celecoxib; Carboxycelecoxib; Carboxycelecoxib Glucuronide; Celecoxib Glucuronide; Clopidogrel Carboxylic Acid; Clopidogrel Acyl-Beta-D-Glucuronide; Carbon dioxide; Co2+; L-Carnitine; cerivastatin-M1; cerivastatin-M23; cytosine; crotonobetaine; Cu2+; cerivastatin-M1-glucuronide; cerivastatin-M23-glucuronide; Cyanate; Cytidine; Clonazepam; Deaminated Amiodarone (M5); Deaminated Amiodarone Glucuronide (M14); 2-deoxyadenosine; Diclofenac; Diclofenac Acyl Glucuronide; deoxycholic acid; Deoxycytidine; Di-N-Desethylamiodarone (DDEA); Di-N-Desethylamiodarone Glucuronide Conjugate (DDEA_Glc); Desmethylastemizole; Desmethylastemozole Glucuronide; Gemcitabine; 2,2-Difluorodeoxyuridine; glycochenodeoxycholate; Deoxyguanosine; 2,3-dihydroxicinnamic acid; 3-(2,3-Dihydroxyphenyl)propanoate; Digoxin; Digoxin 16-Glucuronide; Deoxyinosine; Deleobuvir; Deleobuvir Glucuronide; Dimethylamine; Dimethyl sulfide; Dimethyl sulfoxide; 5-O-Desmethyl Donepezil; 6-O-Desmethyldonepezil; Donepezil Metabolite M11; Donepezil Metabolite M12; Donepezil Metabolite M13; Donepezil Metabolite M14; Donepezil Metabolite M9; Etravarine Dihydroxylated (M4, M5, M6); Etravarine Dihydroxylated Glucuronide; Dihydroxyvoriconazole; Dihydroxyvoriconazole Glucuronide; Dopamine; 2-deoxy-D-ribose; Deoxyuridine; Dextrorphan; Dextrorphan O-Glucuronide; Efavirenz; Efavirenz Glucuronide; Eltrombopag; Eltrombopag Glucuronide (M2); Eltrombopag M3 (Glucuronide Conjugate); Eltrombopag M4 (Glucuronide Conjugate); Estradiol c; 17beta-estradiol 3-glucosiduronic acid; Estriol c; 16-Glucuronide-estriol; Estrone cytosol; estrone 3-glucosiduronic acid; Ethanolamine; ethanesulfonate; Ethanol; Ezetimibe; Ezetimibe Glucuronide; formaldehyde; 5-Fluorocytosine; Fe2+; Fe3+; Ferrichrome; Folate; Formate; D-Fructose; D-Fructuronate; L-Fucose 1-phosphate; Fumarate; fluvastatin; fluvstatin-glucuronide; des-isopropyl-dihydro-fluvastatin-tetranor; des-isopropyl-dihydro-fluvastatin-tetranor-glucuronide; D-Glucose 6-phosphate; D-Galactose; D-Galactarate; D-Galactonate; galactitol; D-Galacturonate; D-Glucosamine; gamma-butyrobetaine; glycocholate; glucuronide-conjugate of 3-methoxy-acetaminophen; D-glucose; D-gluconate; D-glucarate(2-); D-glucuronate; L-glutamine; Galantamine; Galantamine Glucuronide; L-glutamate; Glycine; Glycyl-L-asparagine; Glycyl-L-aspartate; glycine betaine; Glycerol; Glycerol 3-phosphate; glycolate; Gly-Cys; Glycyl-L-glutamine; Glycyl-L-glutamate; Glycylleucine; Glycyl-L-methionine.

Boundary reactions, extracellular space, both ways: Glycylphenylalanine; Glycylproline; Glycyl-L-tyrosine; Gemfibrozil; Gemfibrozil 1-O-Beta-Glucuronide; Gemfibrozil M1 (4-Ring Hydroxylated Metabolite); Gemfibrozil M2 (Benzyl Alcohol Metabolite); Gemfibrozil M3 (Benzoic Acid Metabolite); M3 Glucuronide; M2 Glucuronide; M1 Glucuronide; Guanosine; glucuronide-thiomethyl-acetaminophen conjugate; proton; Hydrogen; Water; Hexadecanoate (n-C16:0); hexanesulfonate; Hg2+; L-histidine; Hesperetin; Hesperetin 3,7-Diglucuronide; Hesperetin 3-O-Glucuronide (Aglycone Of Hesperidin); Hesperetin 3-O-Sulfate; Hesperetin 3-O-Glucuronide 7-Sulfate; Hesperetin 7-O-Glucuronide (Aglycone Of Hesperidin); Hesperetin 7-O-Sulfate; Hesperetin 7-O-Glucuronide 3-Sulfate; Hypoxanthine; ibuprofen-S; ibuprofen acyl glucuronide; L-Idonate; L-isoleucine; Indomethacin; Indomethacin Glucuronide; indole-3-acetate; Indole; Inosine; Indinavir; Indanyl Glucuronide M1; Isethionic acid; Isoniazid; Isosorbide 5-Mononitrate; Isosorbide 5-Mononitrate 2-Beta-D-Glucuronide; potassium; Ketoprofen (2-(3-Benzoylphenyl)Propionic Acid); Ketoprofen Glucuronide; D-lactate; L-lactate; Lactulose; Lactose; L-leucine; Losartan-E3174/ losartan-M6; Losartan; Losartan-N1-glucuronide; Losartan-M4 (glucuronide derivative); Losartan-N2-glucuronide / Losartan-M7; L-lysine; L-malate; Maltose; Maltohexaose; maltotriose; D-Mannose; D-Mannose 6-phosphate; mannotriose (beta-1,4); Midazolam; Midazolam Glucuronide; Midazolam-Glucuronide; Melibiose; methanol; D-Methionine; L-methionine; L-methionyl-L-alanine; L-methionine-R-sulfoxide; L-Methionine Sulfoxide; magnesium; Misonidazole; Misonidazole Glucuronide; Mn2+; D-Mannitol; 3-(n-Morpholino)Propanesulfonic Acid; Menaquinone 7; Menaquinone 8; Morphine; Morphine 3-Glucuronide; Morphine 6-Glucuronide; methanesulfonate; Metronidazole; Metronidazole Beta-D-Glucuronide; Sodium; Nicotinate; Nicotinamide; Nitrosochloramphenicol; Ammonium; NMN; Nitrite; Nitrate; Nisoldipine (M5); Nisoldipine (M5) Glucuronide; Norverapamil; Norverapamil Glucuronide; Nitrazepam, Benzalin, Neozepam; O2; octadecanoate (n-C18:0); O-Desmethylepigalantamine; O-Desmethylepigalantamine Glucuronide; O-Desmethylgalantamine; O-Desmethylgalantamine Glucuronide; Etravarine Monohydroxylated (M1, M2, M3); Etravarine Monohydroxylated Glucuronide (M7); P-Hydroxyphenobarbital; Phenobarbital O-Glucuronide; Ornithine; oxalate(2-); phenylacetate; Lead; p-Cresol; L-phenylalanine; Protoheme; p-hydroxyphenylpropionic acid; 3-(3-Hydroxyphenyl)Propionate Glucuronide; Phenacetin Glucuronide; hydrogenphosphate; Pimelate; (R)-Pantothenate; Propionate; Diphosphate; Phenylpropanoate; L-proline; Probenecid; Probenecid Acyl Beta-D-Glucuronide; Prontosil; Prontosil Glucuronide; Propranolol; Propranolol Glucuronide; Paroxetine Mi; Paroxetine Mii; Paroxetine Mii Glucuronide; Paroxetine Mi Glucuronide; Putrescine; pitavastatin; pitavastatin-glucuronide; pravastatin; pravastatin glucuronide; Pyridoxamine; Pyridoxal; Pyridoxine; R406; Lactam N-Glucuronide Of R406; R529.

Boundary reactions, extracellular space, both ways: Glucuronide R529; R788 (Fostamatinib); Regorafenib; regorafenib-N-ß-glucuronide; Repaglinide; Repaglinide Acyl-Beta-D-Glucuronide; D-ribose; Riboflavin; L-Rhamnose; SKF 104557 (N-Despropyl Ropinirole); SKF 104557 Carbamyl Glucuronide; SKF 96990; SKF 96990 Glucuronide; Hydroxy Ropinirole; SKF 89124 Glucuronide; rosuvastatin; rosuvastatin-glucuronide; Salicin; Sb-611855 (Intermediate Of M3); Sb_Y (Intermediate Of M4); D-glucitol; SCH 488128; SCH 57871; SCH 57871 Glucuronide; selenate; selenite; D-serine; L-serine; Nw 1689 (N-Dealkylated Safinamide); Nw 1689 Acyl Glucuronide; Sulfathiazole; Sulfathiazole Glucuronide; Siroheme; simvastatin-acyl-glucuronide; 2-Sulfamoylacetylphenol; 2-Sulfamoylacetylphenol Glucuronide; simvastatin dihydroxy acid form; SN-38; SN38 glucuronide; sulfate; Spermidine; Sulfinpyrazone; Sulfinpyrazone Glucuronide; Sulfinpyrazone Sulfone; Sulfinpyrazone Sulfone Glucuronide; Sitagliptin; Sitagliptin M3 (Ether Glucuronide Conjugate Of A Hydroxylated Derivative); Sitagliptin M4 (N-Carbomyl Glucuronide Conjugate); Stachyose; Succinate; Sucrose; sulfoacetate; D-Tagaturonate; N-(2-Methyl-3-Chlorophenyl)-Anthranilic Acid; Taurine; taurocholate; taurochenodeoxycholate; Taurodeoxycholic acid; Troglitazone; Troglitazone Glucuronide; 5,6,7,8-Tetrahydrofolate; Thiamin; L-threonine; thiomethyl-sulphoxide-conjugate-acetaminophen; Thymidine; Tolfenamic Acid; Tolfenamic Acid 1A; Tolfenamic Acid 1B; Tolfenamic Acid 1X; Tolfenamic Acid 2; Tolfenamic Acid 2A; Tolfenamic Acid 3; Tolfenamic Acid 4; N-(2-Hydroxymethyl-3-Chlorophenyl)-Anthranilic Acid; N-(2-Hydroxymethyl-3-Chloro-4-Hydroxyphenyl)-Anthranilic Acid; N-(2-Formyl-3-Chlorophenyl) Anthranilic Acid; N-(2-Methyl-3- Chloro-4-Hydroxyphenyl)-Anthranilic Acid; Tolfenamic Acid M4A; N-(2-Methyl-3-Chloro-5-Hydroxyphenyl)-Anthranilic Acid; Tolfenamic Acid M5A; Tolfenamic Acid M5B; N-(2-Carboxy-3-Chlorophenyl)-Anthranilic Acid; N-(2-Methyl-3-Chloro-4-Metoxyphenyl)-Anthranilic Acid; Telmisartan; Telmisartan Glucuronide; trimethylamine; thiomethyl-conjugate-acetaminophen; Trimethylamine N-oxide; Tolcapone; Tolcapone N-Acetyl Amino Metabolite; Tolcapone N-Acetyl Amino Glucuronide; Tolcapone Amine Derivative; Tolcapone Amine Glucuronide; Tolcapone 3-Beta-D-Glucuronide; Tempol 1-O-Glucuronide And 4-O-Glucoside; Tempol 4-O-Glucoside; Tempol 4-O-Glucuronide; Tempol Hydroxylamine; Trehalose; L-tryptophan; thiomethyl-sulphoxide-acetaminophen-glucuronide; thiosulfate(2-); tetradecanoate (n-C14:0); L-tyrosine; uracil; Uridine; L-valine; Xanthine; xanthosine; aldehydo-D-xylose; Zinc.

Subsystem: Exchange/demand reaction